One subsystem of blankName (saracardoso/Metabolic_Models), a genome-scale metabolic model of Homo sapiens: 94 reactions and 109 genes.

reaction | equation | compartment | EC | gene rule | PMID
MAR00448 | ATP + glycerol → ADP + H+ + sn-glycerol-3-phosphate | mitochondria | 2.7.1.30 | GK5 or GK2 or GK or GK3 | 6316940
MAR00579 | sn-glycerol-3-phosphate + acyl-CoA pool → CoA + 1-acylglycerol-3P pool | mitochondria | 2.3.1.15 | GPAM or GPAT3 or GPAT4 or GPAT2 | 12573444, 17170135, 17389595
MAR00580 | 1-acylglycerol-3P pool + acyl-CoA pool → CoA + phosphatidate-CL pool | mitochondria | 2.3.1.51 | ABHD5 or AGPAT4 or MBOAT2 or AGPAT5 or AGPAT3 or AGPAT2 or MBOAT1 or LCLAT1 or AGPAT1 | 16620771
MAR00581 | CTP + H+ + phosphatidate-CL pool → CDP-diacylglycerol-CL pool + PPi | mitochondria | 2.7.7.41 | CDS2 or CDS1 | 1330695, 9115637
MAR00582 | CDP-diacylglycerol-CL pool + sn-glycerol-3-phosphate → CMP + H+ + PGP-CL pool | mitochondria | 2.7.8.5 | PGS1 | 10799718, 12531542, 566612
MAR00584 | H2O + PGP-CL pool → PG-CL pool + Pi | mitochondria | 3.1.3.27 | - | 10799718, 12531542, 566612
MAR00586 | CDP-diacylglycerol-CL pool + PG-CL pool → CL pool + CMP + H+ | mitochondria | 2.7.8.- | CRLS1 | 10799718, 12531542, 1550861, 566612, 7833797
MAR00481 | DHAP + H+ + NADH → NAD+ + sn-glycerol-3-phosphate | peroxisome | 1.1.1.8 | GPD1L or GPD1 | 17045662, 7772607 Closed in the default model.
MAR00589 | 1-acylglycerol-3P pool + acyl-CoA pool → CoA + phosphatidate-LD-PC pool | cytosol | 2.3.1.51 | ABHD5 or AGPAT4 or MBOAT2 or AGPAT5 or AGPAT3 or AGPAT2 or MBOAT1 or LCLAT1 or AGPAT1 | 16620771 Closed in the default model.
MAR00597 | H2O + phosphatidate-LD-PC pool → 1,2-diacylglycerol-LD-PC pool + Pi | cytosol | 3.1.3.4 | PLPP1 or LPIN2 or PLPPR2 or PLPPR4 or PLPPR3 or LPIN3 or LPIN1 or PLPP2 or PLPP5 or PLPP3 or PLPP4 | 8403799, 9370313 Closed in the default model.
MAR00625 | 1,2-diacylglycerol-LD-PC pool + CDP-choline → CMP + H+ + PC-LD pool | cytosol | 2.7.8.2 | CHPT1 or CEPT1 | 3029085, 6295501
MAR00623 | PC-LD pool + serine → choline + PS-LD pool | cytosol | 2.7.8.29 | PTDSS1 | 10718344, 10600531
MAR00636 | ATP + choline → ADP + H+ + phosphocholine | cytosol | 2.7.1.32 | CHKB or CHKA | 11964179, 1618328, 199433, 9370318
MAR00638 | CTP + H+ + phosphocholine → CDP-choline + PPi | cytosol | 2.7.7.15 | PCYT1B or PCYT1A | 10480912, 2557076, 8385107, 9593753
MAR00468 | 1,2-diacylglycerol-bile-PC pool + CDP-choline → bile-PC pool + CMP + H+ | cytosol | 2.7.8.2 | CHPT1 or CEPT1 | 3029085, 6295501
MAR08424 | H2O + phosphocholine → choline + Pi | cytosol | 3.1.3.75 | PHOSPHO1 | - Closed in the default model.
MAR00640 | acetyl-CoA + choline → acetylcholine + CoA | cytosol | 2.3.1.6 | CHAT | - Closed in the default model.
MAR00641 | acetylcholine + H2O → acetate + choline + H+ | cytosol | 3.1.1.7, 3.1.1.8 | ACHE or BCHE | - Closed in the default model.
MAR00627 | H+ + PS-LD pool → CO2 + PE-LD pool | cytosol | 4.1.1.65 | PISD | -
MAR00622 | PE-LD pool + serine → ethanolamine + PS-LD pool | cytosol | 2.7.8.29 | PTDSS2 | 15052332
MAR00647 | ethanolamine → acetaldehyde + H+ + NH3 | cytosol | 4.3.1.7 | - | - Closed in the default model.
MAR00648 | ATP + ethanolamine → ADP + ethanolamine-phosphate + H+ | cytosol | 2.7.1.82 | CHKB or CHKA or ETNK1 or ETNK2 | 216713, 9370318 Closed in the default model.
MAR00649 | ethanolamine-phosphate + H2O → ethanolamine + Pi | cytosol | 3.1.3.75 | PHOSPHO1 | 14983068 Closed in the default model.
MAR00651 | CTP + ethanolamine-phosphate + H+ → CDP-ethanolamine + PPi | cytosol | 2.7.7.14 | PCYT2 | 8385107
MAR00614 | 1,2-diacylglycerol-LD-PE pool + CDP-ethanolamine → CMP + H+ + PE-LD pool | cytosol | 2.7.8.1 | CEPT1 or SELENOI | 17132865
MAR00642 | H2O + PE-LD pool → ethanolamine + H+ + phosphatidate-LD-PE pool | cytosol | 3.1.4.4 | PLD1 or PLD3 or PLD2 or PLD4 | 1869526 Closed in the default model.
MAR00598 | H2O + phosphatidate-LD-PE pool → 1,2-diacylglycerol-LD-PE pool + Pi | cytosol | 3.1.3.4 | PLPP1 or LPIN2 or PLPPR2 or PLPPR4 or PLPPR3 or LPIN3 or LPIN1 or PLPP2 or PLPP5 or PLPP3 or PLPP4 | 8403799, 9370313
MAR00643 | H2O + PE-LD pool → 1-acyl-PE pool + H+ + fatty acid pool | cytosol | 3.1.1.4 | PLA2G10 or PLA2G3 or PLA2G4C or PLA2G4A or PLA2G2D or PLA2G12A or PLA2G5 or PLA2G12B or PLA2G2F or PLA2G4D or PLB1 or PLA2G4F or JMJD7-PLA2G4B or PLA2G1B or PLAAT3 or PLA2G6 or PLA2G2C or PLA2G4E or PLA2G2A or PLA2G2E or PLA2G4B | -
MAR00644 | 1-acyl-PE pool + acyl-CoA pool → CoA + PE-LD pool | cytosol | 2.3.1.23 | LPCAT2 or LPCAT3 or LPCAT1 or LPCAT4 | - Closed in the default model.
MAR00653 | PE-LD pool + SAM → H+ + PE-NME-LD pool + SAH | cytosol | 2.1.1.17 | PEMT | -
MAR00654 | PE-NME-LD pool + SAM → H+ + PPE-NME2-LD pool + SAH | cytosol | 2.1.1.17 | PEMT | 12431977
MAR00657 | PPE-NME2-LD pool + SAM → H+ + PC-LD pool + SAH | cytosol | 2.1.1.17 | PEMT | 12431977
MAR00629 | H2O + PC-LD pool → choline + H+ + phosphatidate-LD-PC pool | cytosol | 3.1.4.4 | PLD1 or PLD3 or PLD2 or PLD4 or PLD6 | 10425394, 10818442, 1869526 Closed in the default model.
MAR00630 | H2O + PC-LD pool → 2-lysolecithin pool + H+ + fatty acid pool | cytosol | 3.1.1.4 | PLA2G10 or PLA2G3 or PLA2G4C or PLA2G4A or PLA2G2D or PLA2G12A or PLA2G5 or PLA2G12B or PLA2G2F or PLA2G4D or PLB1 or PLA2G4F or JMJD7-PLA2G4B or PLA2G1B or PLAAT3 or PLA2G6 or PLA2G2C or PLA2G4E or PLA2G2A or PLA2G2E or PLA2G4B | 11275266, 14744027, 7356635 Closed in the default model.
MAR00632 | 2-lysolecithin pool + acyl-CoA pool → CoA + PC-LD pool | cytosol | 2.3.1.23 | LPCAT2 or LPCAT3 or LPCAT1 or LPCAT4 | -
MAR00634 | cholesterol + PC-LD pool → 2-lysolecithin pool + cholesterol-ester pool | cytosol | 2.3.1.43 | LCAT | 4335615, 4340992, 9829992
MAR00633 | 2-lysolecithin pool + H2O → H+ + sn-glycerol-3-PC + fatty acid pool | cytosol | 3.1.1.5 | LYPLA2 or PNPLA6 or PLA2G15 or LGALS13 or CLC or PLA2G4A or LYPLA1 or PNPLA7 or PNPLA8 or PLB1 or ASPG or CLCF1 | - Closed in the default model.
MAR00635 | H2O + sn-glycerol-3-PC → choline + H+ + sn-glycerol-3-phosphate | cytosol | 3.1.4.2 | GPCPD1 | -
MAR00483 | sn-glycerol-3-phosphate [cytosol] + ubiquinone [mitochondria] → DHAP [cytosol] + ubiquinol [mitochondria] | several | 1.1.5.3 | GPD2 | 11955283, 2115809, 2923620, 3338458, 340460, 8401296, 8549872, 8579375, 9171333, 9244403, 9559543
MAR00478 | DHAP + H+ + NADPH → NADP+ + sn-glycerol-3-phosphate | cytosol | 1.1.1.94 | GPD1 | 16460752 Closed in the default model.
MAR00482 | FAD + sn-glycerol-3-phosphate → DHAP + FADH2 | cytosol | 1.1.5.3 | GPD2 | -
MAR00479 | DHAP + H+ + NADH → NAD+ + sn-glycerol-3-phosphate | cytosol | 1.1.1.8 | GPD1L or GPD1 | 17045662, 7772607 Closed in the default model.
Phosphatidyl-CMP: Glycerophosphate Phosphatidyltransferase | sn-glycerol-3-phosphate + CDP-diacylglycerol-CL pool → CMP + H+ + PGP-CL pool | cytosol | 2.7.8.11 | PGS1 | 10799718
Phosphatidylglycerol Phosphate Phosphatase (Homo Sapiens) | H2O + PGP-CL pool → Pi + PG-CL pool | cytosol | 3.1.3.27 | PTPMT1 | 10799718
Cardiolipin Synthase (Homo Sapiens) | PG-CL pool + CDP-diacylglycerol-CL pool → CL pool + CMP + H+ | cytosol | 2.3.1.21 | CRLS1 | 10799718
MAR09805 | H2O + sn-glycerol-3-PC → glycerol + H+ + phosphocholine | cytosol | 3.1.4.38 | ENPP6 | - Closed in the default model.
MAR00450 | ATP + glycerol → ADP + H+ + sn-glycerol-3-phosphate | cytosol | 2.7.1.30 | GK5 or GK2 or GK or GK3 | 15845384, 6316940
Glycerophosphocholine Phosphodiesterase | H2O + sn-glycerol-3-PC → choline + H+ + Glycerol 2-Phosphate | cytosol | 3.1.4.2 | GPCPD1 | 182119, 3829393
MAR07597 | alkyl-glycerone-3-phosphate + 2 H+ + NADPH + fatty acid pool → 2-acyl-1-alkyl-sn-glycero-3-phosphate + H2O + NADP+ | cytosol | - | - | -
MAR00645 | 1-acyl-PE pool + H2O → H+ + sn-glycerol-3-PE + fatty acid pool | cytosol | 3.1.1.5 | LYPLA2 or PNPLA6 or PLA2G15 or LGALS13 or CLC or PLA2G4A or LYPLA1 or PNPLA7 or PNPLA8 or PLB1 or ASPG or CLCF1 | -
MAR00646 | H2O + sn-glycerol-3-PE → ethanolamine + H+ + sn-glycerol-3-phosphate | cytosol | 3.1.4.2 | GPCPD1 | -
MAR00615 | 1,2-diacylglycerol-LD-PS pool + CDP-ethanolamine → CMP + H+ + PE-PS-LD pool | cytosol | 2.7.8.1 | CEPT1 or SELENOI | 17132865
MAR00616 | CO2 + PE-PS-LD pool → H+ + PS-LD pool | cytosol | 4.1.1.65 | PISD | 15052332, 6859873, 9211308
MAR00660 | H2O + PS-LD pool → H+ + phosphatidate-LD-PS pool + serine | cytosol | 3.1.4.4 | PLD1 or PLD3 or PLD2 or PLD4 | 11182251 Closed in the default model.
MAR00599 | H2O + phosphatidate-LD-PS pool → 1,2-diacylglycerol-LD-PS pool + Pi | cytosol | 3.1.3.4 | PLPP1 or LPIN2 or PLPPR2 or PLPPR4 or PLPPR3 or LPIN3 or LPIN1 or PLPP2 or PLPP5 or PLPP3 or PLPP4 | 8403799, 9370313
MAR04627 | ethanolamine-phosphate + SAM → H+ + N-methylethanolamine-phosphate + SAH | cytosol | 2.1.1.103 | CYP27A1 | 2403362 Closed in the default model.
MAR04838 | N-methylethanolamine-phosphate + SAM → 2 H+ + phosphodimethylethanolamine + SAH | cytosol | 2.1.1.103 | CYP27A1 | 2403362 Closed in the default model.
MAR04839 | phosphodimethylethanolamine + SAM → phosphocholine + SAH | cytosol | 2.1.1.103 | CYP27A1 | 2403362 Closed in the default model.
MAR00590 | 1-acylglycerol-3P pool + acyl-CoA pool → CoA + phosphatidate-LD-PE pool | cytosol | 2.3.1.51 | ABHD5 or AGPAT4 or MBOAT2 or AGPAT5 or AGPAT3 or AGPAT2 or MBOAT1 or LCLAT1 or AGPAT1 | 16620771 Closed in the default model.
MAR00591 | 1-acylglycerol-3P pool + acyl-CoA pool → CoA + phosphatidate-LD-PS pool | cytosol | 2.3.1.51 | ABHD5 or AGPAT4 or MBOAT2 or AGPAT5 or AGPAT3 or AGPAT2 or MBOAT1 or LCLAT1 or AGPAT1 | 16620771
MAR00592 | 1-acylglycerol-3P pool + acyl-CoA pool → CoA + phosphatidate-LD-PI pool | cytosol | 2.3.1.51 | ABHD5 or AGPAT4 or MBOAT2 or AGPAT5 or AGPAT3 or AGPAT2 or MBOAT1 or LCLAT1 or AGPAT1 | 16620771 Closed in the default model.
MAR00600 | H2O + phosphatidate-LD-PI pool → 1,2-diacylglycerol-LD-PI pool + Pi | cytosol | 3.1.3.4 | PLPP1 or LPIN2 or PLPPR2 or PLPPR4 or PLPPR3 or LPIN3 or LPIN1 or PLPP2 or PLPP5 or PLPP3 or PLPP4 | 8403799, 9370313 Closed in the default model.
MAR00607 | CDP-diacylglycerol-LD-PI pool + PPi ⇌ CTP + H+ + phosphatidate-LD-PI pool | cytosol | 2.7.7.41 | CDS2 or CDS1 | 1330695, 9370329
Phosphatidate Cytidylyltransferase | CTP + H+ + phosphatidate-LD-PI pool → CDP-diacylglycerol-LD-PI pool + PPi | cytosol | 2.7.7.41 | CDS2 or CDS1 | - Closed in the default model.
MAR00610 | CDP-diacylglycerol-LD-PI pool + inositol → CMP + H+ + PI pool | cytosol | 2.7.8.11 | CDIPT | 9370331
MAR00593 | 1-acylglycerol-3P pool + acyl-CoA pool → CoA + phosphatidate-LD-SM pool | cytosol | 2.3.1.51 | ABHD5 or AGPAT4 or MBOAT2 or AGPAT5 or AGPAT3 or AGPAT2 or MBOAT1 or LCLAT1 or AGPAT1 | 16620771
MAR00601 | H2O + phosphatidate-LD-SM pool → 1,2-diacylglycerol-LD-SM pool + Pi | cytosol | 3.1.3.4 | PLPP1 or LPIN2 or PLPPR2 or PLPPR4 or PLPPR3 or LPIN3 or LPIN1 or PLPP2 or PLPP5 or PLPP3 or PLPP4 | 8403799, 9370313
MAR00594 | 1-acylglycerol-3P-bile-PC pool + acyl-CoA-bile-PC pool → CoA + phosphatidate-bile-PC pool | cytosol | 2.3.1.51 | ABHD5 or AGPAT4 or MBOAT2 or AGPAT5 or AGPAT3 or AGPAT2 or MBOAT1 or LCLAT1 or AGPAT1 | 16620771
MAR00602 | H2O + phosphatidate-bile-PC pool → 1,2-diacylglycerol-bile-PC pool + Pi | cytosol | 3.1.3.4 | PLPP1 or LPIN2 or PLPPR2 or PLPPR4 or PLPPR3 or LPIN3 or LPIN1 or PLPP2 or PLPP5 or PLPP3 or PLPP4 | 15258914, 17463059
MAR00613 | CDP-diacylglycerol-LD-PI pool + inositol → CMP + H+ + PI pool | endoplasmic reticulum | 2.7.8.11 | CDIPT | 9370331
MAR07591 | NADP+ + 1-acylglycerol-3P pool ⇌ acylglycerone-phosphate + H+ + NADPH | cytosol | 1.1.1.2 | AKR1A1 | 7669785
MAR07594 | acylglycerone-phosphate + Hydroxy Alkyl Chain → alkyl-glycerone-3-phosphate + H+ + fatty acid pool | peroxisome | 2.5.1.26 | AGPS | -
MAR07612 | 2-acetyl-1-alkyl-sn-glycero-3-phosphocholine + H2O → 1-organyl-2-lyso-sn-glycero-3-phosphocholine + acetate + H+ | extracellular | 3.1.1.47 | PLA2G7 | - Closed in the default model.
MAR07755 | ATP + glycerone → ADP + DHAP + H+ | extracellular | 2.7.1.29 | TKFC | - Closed in the default model.
MAR08362 | acetylcholine + CoA → acetyl-CoA + choline | nucleus | 2.3.1.6 | CHAT | - Closed in the default model.
MAR08421 | acetylcholine + H2O → acetate + choline + H+ | extracellular | 3.1.1.7, 3.1.1.8 | ACHE or BCHE | - Closed in the default model.
MAR08519 | 2-acetyl-1-alkyl-sn-glycero-3-phosphocholine + H2O → 1-alkyl-2-lysoglycerol-3-phosphocholine + acetate + H+ | extracellular | 3.1.1.47 | PLA2G7 | - Closed in the default model.
MAR08522 | 1-radyl-2-acyl-sn-glycero-3-phosphocholine + H2O → 1-alkyl-2-lysoglycerol-3-phosphocholine + H+ + fatty acid pool | cytosol | - | - | -
MAR08521 | 1-alkyl-2-lysoglycerol-3-phosphocholine + acetyl-CoA → 2-acetyl-1-alkyl-sn-glycero-3-phosphocholine + CoA | cytosol | - | LPCAT2 or LPCAT1 or LPCAT4 | - Closed in the default model.
MAR07611 | 2-acetyl-1-alkyl-sn-glycero-3-phosphocholine + H2O → 1-organyl-2-lyso-sn-glycero-3-phosphocholine + acetate + H+ | cytosol | 3.1.1.47 | PAFAH1B1 or PAFAH1B3 or PAFAH2 or ASPG or PAFAH1B2 | - Closed in the default model.
MAR07613 | 1-organyl-2-lyso-sn-glycero-3-phosphocholine + acetyl-CoA → 2-acetyl-1-alkyl-sn-glycero-3-phosphocholine + CoA | cytosol | 2.3.1.67 | LPCAT2 or LPCAT1 | - Closed in the default model.
MAR08518 | 2-acetyl-1-alkyl-sn-glycero-3-phosphocholine + H2O → 1-alkyl-2-lysoglycerol-3-phosphocholine + acetate + H+ | cytosol | 3.1.1.47 | PAFAH1B1 or PAFAH1B3 or PAFAH2 or ASPG or PAFAH1B2 | - Closed in the default model.
RE3378C | 1-alkyl-2-lysoglycerol-3-phosphocholine + H2O → choline + H+ + 1-Alkyl-Sn-Glycerol 3-Phosphate | cytosol | 1.14.14.1 | - | - Closed in the default model.
RE3039C | acetyl-CoA + 1-Alkyl-Sn-Glycerol 3-Phosphate ⇌ CoA + 1-Alkyl-2-Acetyl-Sn-Glycerol 3-Phosphate | cytosol | - | - | -
Alkylacetylglycerophosphatase | H2O + 1-Alkyl-2-Acetyl-Sn-Glycerol 3-Phosphate ⇌ 1-alkyl-2-acetyl-sn-glycerol + Pi | cytosol | 3.1.3.59 | - | 8786821
MAR08523 | H2O + PC-LD pool → choline + H+ + phosphatidate-LD-PC pool | Golgi apparatus | 3.1.4.4 | PLD1 or PLD3 or PLD2 or PLD4 | - Closed in the default model.
Phosphatidate Cytidylyltransferase | CTP + H+ + phosphatidate-LD-PI pool → PPi + CDP-diacylglycerol-LD-PI pool | mitochondria | 2.7.7.41 | CDS2 or CDS1 | - Closed in the default model.
Diacylglycerol Phosphate Kinase (Homo Sapiens) | 1,2-diacylglycerol-LD-TAG pool + ATP → ADP + H+ + phosphatidate-LD-TAG pool | nucleus | 2.7.1.107 | DGKZ or DGKI | - Closed in the default model.
Phosphatidylethanolamine N-Methyltransferase | PE-LD pool + 3 SAM → 3 H+ + PC-LD pool + 3 SAH | endoplasmic reticulum | 2.1.1.17 | PEMT | 9989271
MAR08525 | H2O + PC-LD pool → choline + H+ + phosphatidate-LD-PC pool | endoplasmic reticulum | 3.1.4.4 | PLD1 or PLD3 or PLD2 or PLD4 | - Closed in the default model.
Phosphatidylserine Decarboxylase | H+ + PS-LD pool → CO2 + PE-LD pool | mitochondria | 4.1.1.65 | PISD | 15052331, 9370338
Phosphatidylethanolamine N-Methyltransferase | PE-LD pool + 3 SAM → 3 H+ + 3 SAH + PC-LD pool | mitochondria | 2.1.1.17 | PEMT | 9989271
Choline Phosphatase | H2O + PC-LD pool → choline + H+ + phosphatidate-LD-PC pool | mitochondria | 3.1.4.4 | PLD1 | 11481335, 8530346 Closed in the default model.
Alcohol Dehydrogenase (NADP+) | alkyl-glycerone-3-phosphate + H+ + NADPH → NADP+ + 1-Alkyl-Sn-Glycerol 3-Phosphate | cytosol | 1.1.1.2 | AKR1A1 | 3615425

Subsystem: Glycerophospholipid metabolism